# Cardiolipin Biosynthesis CL(10:0/17:0/i-22:0/24:0) (SMP0178583)

Organism: Homo sapiens
Category: Metabolite Pathway / Metabolic

## Summary
Cardiolipin (CL) is an important component of the inner mitochondrial membrane where it constitutes about 20% of the total lipid composition. It is essential for the optimal function of numerous enzymes that are involved in mitochondrial energy metabolism (Wikipedia). Cardiolipin biosynthesis occurs mainly in the mitochondria, but there also exists an alternative synthesis route for CDP-diacylglycerol that takes place in the endoplasmic reticulum. This second route may supplement this pathway. All membrane-localized enzymes are coloured dark green in the image. First, dihydroxyacetone phosphate (or glycerone phosphate) from glycolysis is used by the cytosolic enzyme glycerol-3-phosphate dehydrogenase [NAD(+)] to synthesize sn-glycerol 3-phosphate. Second, the mitochondrial outer membrane enzyme glycerol-3-phosphate acyltransferase esterifies an acyl-group to the sn-1 position of sn-glycerol 3-phosphate to form 1-acyl-sn-glycerol 3-phosphate (lysophosphatidic acid or LPA). Third, the enzyme 1-acyl-sn-glycerol-3-phosphate acyltransferase converts LPA into phosphatidic acid (PA or 1,2-diacyl-sn-glycerol 3-phosphate) by esterifying an acyl-group to the sn-2 position of the glycerol backbone. PA is then transferred to the inner mitochondrial membrane to continue cardiolipin synthesis. Fourth, magnesium-dependent phosphatidate cytidylyltransferase catalyzes the conversion of PA into CDP-diacylglycerol. Fifth, CDP-diacylglycerol--glycerol-3-phosphate 3-phosphatidyltransferase synthesizes phosphatidylglycerophosphate (PGP). Sixth, phosphatidylglycerophosphatase and protein-tyrosine phosphatase dephosphorylates PGP to form phosphatidylglycerol (PG). Last, cardiolipin synthase catalyzes the synthesis of cardiolipin by transferring a phosphatidyl group from a second CDP-diacylglycerol to PG. It requires a divalent metal cation cofactor.

## References
PMID 16678169, PMID 21173190, PMID 22409430, PMID 18238778, PMID 24549054, PMID 7772607, PMID 14702039, PMID 17974005